. (ModelSEED/MicrobiomeNotebooks): Carbon fixation in photosynthetic organisms
Organism: Streptococcus thermophilus
3 reactions and 2 genes.
The model file names no subsystems; reactions are grouped by the subsystem or pathway that their identifiers have in BiGG, VMH, KEGG or MetaCyc, so a group may be only a fragment of its pathway.

1. Sedoheptulose 1,7-bisphosphate D-glyceraldehyde-3-phosphate-lyase (rxn01334_c0), EC 4.1.2.-, 4.1.2.13
   Sedoheptulose 1,7-bisphosphate ⇌ Glycerone-phosphate + D-Erythrose4-phosphate  (cytosol)
   Genes: KJODLM_11205

2. D-Fructose 6-phosphate:D-glyceraldehyde-3-phosphate glycolaldehyde transferase (rxn00785_c0), EC 2.2.1.1
   D-fructose-6-phosphate + Glyceraldehyde3-phosphate ⇌ D-Xylulose5-phosphate + D-Erythrose4-phosphate  (cytosol)
   Genes: KJODLM_02080

3. Sedoheptulose 1,7-bisphosphate 1-phosphohydrolase (rxn01345_c0), EC 3.1.3.11, 3.1.3.37
   H2O + Sedoheptulose 1,7-bisphosphate → Phosphate + Sedoheptulose7-phosphate  (cytosol)